Vitamin A metabolism in Escherichia coli O104 H4 str Ec11 9941
Subsystem of AGORA2 Escherichia coli O104 H4 str Ec11 9941, a genome-scale metabolic model of Escherichia coli O104 H4 str Ec11 9941, version 2.01. It holds 6 reactions and 15 genes.

reaction | equation | compartment | EC | gene rule | PMID
Retinol Dehydrogenase (All-Trans) | NAD+ + All-trans-Retinol <=> H+ + NADH + All-trans-Retinal | cytosol | 1.1.1.1, 1.1.1.105 | AK817_RS16850 or AK817_RS09955 or AK817_RS11625 or AK817_RS22505 or WP_001386983.1 or AK817_RS28750 or AK817_RS23945 or WP_000061766.1 or WP_000737352.1 or AK817_RS13950 | -
Retinal Dehydrogenase | H2O + NAD+ + All-trans-Retinal => 2 H+ + NADH + all-trans-retinoate | cytosol | 1.2.1.36 | WP_000138619.1 or AK817_RS23495 | -
Retinol Isomerase (11-Cis) | All-trans-Retinol <=> 11-cis-retinol | cytosol | 5.2.1.7 | WP_001216325.1 | -
Long-Chain-Alcohol O-Fatty-Acyltransferase | Palmitoyl-CoA (n-C16:0CoA) + 11-cis-retinol <=> 11-Cis-Retinyl-Palmitate + CoA | cytosol | 2.3.1.75, 2.3.1.76, 2.3.1.135 | AK817_RS02620 or WP_000086722.1 | -
Acyl-CoA:retinol O-acyltransferase | Acyl coenzyme A + All-trans-Retinol <=> Retinyl Ester + CoA + H+ | cytosol | - | AK817_RS02620 or WP_000086722.1 | -
retinal:NAD+ oxidoreductase | 9-cis-Retinal + H2O + NAD+ <=> 9-cis-retinoate + 2 H+ + NADH | cytosol | - | WP_000138619.1 or AK817_RS23495 | -

Genes: AK817_RS02620, WP_000086722.1, WP_000138619.1, AK817_RS23495, AK817_RS16850, AK817_RS09955, AK817_RS11625, AK817_RS22505, WP_001386983.1, AK817_RS28750, AK817_RS23945, WP_000061766.1, WP_000737352.1, AK817_RS13950, WP_001216325.1